# Nucleotide excision repair - Nostoc sp. NIES-3756
KEGG pathway non03420
Organism: Nostoc sp. NIES-3756 (Prokaryotes > Bacteria > Cyanobacteriota > Nostoc)
Genes are placed on KEGG's reference pathway by orthology. The organism may not use every step.
Class: Genetic Information Processing > Replication and repair

Nucleotide excision repair (NER) is a mechanism to recognize and repair bulky DNA damage caused by compounds, environmental carcinogens, and exposure to UV-light. In humans hereditary defects in the NER pathway are linked to at least three diseases: xeroderma pigmentosum (XP), Cockayne syndrome (CS), and trichothiodystrophy (TTD). The repair of damaged DNA involves at least 30 polypeptides within two different sub-pathways of NER known as transcription-coupled repair (TCR-NER) and global genome repair (GGR-NER). TCR refers to the expedited repair of lesions located in the actively transcribed strand of genes by RNA polymerase II (RNAP II). In GGR-NER the first step of damage recognition involves XPC-hHR23B complex together with XPE complex (in prokaryotes, uvrAB complex). The following steps of GGR-NER and TCR-NER are similar.

Genes
- NOS3756_45030: transcriptional-repair coupling factor [K03723; EC 5.6.2.4]
- uvrA (NOS3756_51170): excinuclease ABC subunit [K03701]
- NOS3756_50140: excinuclease ABC subunit [K03702]
- uvrC (NOS3756_06040): excinuclease ABC subunit [K03703]

Related pathways
- RNA polymerase
